Vitamins and Cofactor Biosynthesis in Chlorobium phaeobacteroides DSM 266
Subsystem of EMBL GEMs Chlorobium phaeobacteroides DSM 266, a genome-scale metabolic model of Chlorobium phaeobacteroides DSM 266. It holds 5 reactions and 3 genes.
The model file names no subsystems; reactions are grouped by the subsystem or pathway that their identifiers have in BiGG, VMH, KEGG or MetaCyc, so a group may be only a fragment of its pathway.

- 2 S-Adenosyl-L-methionine + Coproporphyrinogen III + 2 Nicotinamide adenine dinucleotide phosphate - reduced + 2 Ferredoxin (oxidized form 4:2) => 2 CO2 + 2 5'-Deoxyadenosine + 2 H+ + 2 L-Methionine + 2 Nicotinamide adenine dinucleotide phosphate + Protoporphyrinogen IX + 2 Ferredoxin (reduced form 4:2) in the cytosol. Oxygen Independent coproporphyrinogen-III oxidase, encoded by WP_011746148.1.
- 4-Amino-5-hydroxymethyl-2-methylpyrimidine + CTP => 4-Amino-2-methyl-5-phosphomethylpyrimidine + CDP + H+ in the cytosol. Hydroxymethylpyrimidine kinase (CTP), encoded by WP_011745367.1.
- 4-Amino-5-hydroxymethyl-2-methylpyrimidine + UTP => 4-Amino-2-methyl-5-phosphomethylpyrimidine + H+ + UDP in the cytosol. Hydroxymethylpyrimidine kinase (UTP), encoded by WP_011745367.1.
- 4-Amino-5-hydroxymethyl-2-methylpyrimidine + GTP => 4-Amino-2-methyl-5-phosphomethylpyrimidine + GDP + H+ in the cytosol. Hydroxymethylpyrimidine kinase (GTP), encoded by WP_011745367.1.
- D-4'-Phosphopantothenate + CTP + L-Cysteine => N-((R)-4-Phosphopantothenoyl)-L-cysteine + CDP + H+ + Phosphate in the cytosol. Phosphopantothenate-cysteine ligase (EC 6.3.2.5), encoded by WP_011744237.1.